AGORA2 Streptococcus agalactiae GB00663: Heme synthesis
Organism: Streptococcus agalactiae GB00663
7 reactions and 1 gene.

reaction | equation | compartment | EC | gene rule | PMID
Ferrochelatase, Cytosol | Fe2+ + Protoporphyrin → 2 H+ + Protoheme | cytosol | - | - | -
glutamate-1-semialdehyde aminotransferase | L-Glutamate 1-semialdehyde ⇌ 5-Amino-4-oxopentanoate | cytosol | 5.4.3.8 | - | -
Porphobilinogen Synthase | 2 5-Amino-4-oxopentanoate → 2 H2O + H+ + Porphobilinogen | cytosol | 4.2.1.24 | - | -
Hydroxymethylbilane Synthase | H2O + 4 Porphobilinogen → Hydroxymethylbilane + 4 Ammonium | cytosol | 2.5.1.61, 4.3.1.8 | - | -
Uroporphyrinogen-Iii Synthase | Hydroxymethylbilane → H2O + Uroporphyrinogen III | cytosol | 4.2.1.75 | - | -
Uroporphyrinogen Decarboxylase (Uroporphyrinogen Iii) | 4 H+ + Uroporphyrinogen III → 4 CO2 + Coproporphyrinogen III | cytosol | 4.1.1.37 | - | -
Coproporphyrinogen Oxidase (O2 Required) | Coproporphyrinogen III + 2 H+ + O2 → 2 CO2 + 2 H2O + Protoporphyrinogen IX | cytosol | 1.3.3.3 | SAG0338_RS113385 | -